Transport, Inner Membrane in an organism or community that the file does not name (part 2 of 3)
Subsystem of P2_F2 (Mvgnu/glyclact), a genome-scale metabolic model of an organism or community that the file does not name. It holds 368 reactions and 273 genes.
The model file names no subsystems; reactions are grouped by the subsystem or pathway that their identifiers have in BiGG, VMH, KEGG or MetaCyc, so a group may be only a fragment of its pathway.

reaction | equation | compartment | EC | gene rule | PMID
GALabcpp: D-galactose transport via ABC system (periplasm) | ATP [cytosol] + D-Galactose [periplasm] + H2O [cytosol] => ADP [cytosol] + D-Galactose [cytosol] + H+ [cytosol] + Phosphate [cytosol] | several | 3.6.3.17 | GBIGEBHN_03290 or (GBIGEBHN_03121 and GBIGEBHN_04404) or (GBIGEBHN_03120 and GBIGEBHN_03121 and GBIGEBHN_04404) | -
GALt2pp: D-galactose transport in via proton symport (periplasm) | D-Galactose [periplasm] + H+ [periplasm] => D-Galactose [cytosol] + H+ [cytosol] | several | - | GBIGEBHN_02499 | -
GAM6Pt6_2pp: D-Glucosamine 6-phosphate transport via phosphate antiport (periplasm) | D-Glucosamine 6-phosphate [periplasm] + 2 Phosphate [cytosol] => D-Glucosamine 6-phosphate [cytosol] + 2 Phosphate [periplasm] | several | - | - | -
GLCNt2rpp: D-gluconate transport via proton symport, reversible (periplasm) | D-Gluconate [periplasm] + H+ [periplasm] => D-Gluconate [cytosol] + H+ [cytosol] | several | - | GBIGEBHN_03202 | -
GLCRt2rpp: D-glucarate transport via proton symport, reversible (periplasm) | D-Glucarate [periplasm] + H+ [periplasm] => D-Glucarate [cytosol] + H+ [cytosol] | several | - | GBIGEBHN_01311 | -
GLCURt2rpp: D-glucuronate transport via proton symport, reversible (periplasm) | D-Glucuronate [periplasm] + H+ [periplasm] => D-Glucuronate [cytosol] + H+ [cytosol] | several | - | GBIGEBHN_01884 | -
GLCabcpp: D-glucose transport via ABC system (periplasm) | ATP [cytosol] + D-Glucose [periplasm] + H2O [cytosol] => ADP [cytosol] + D-Glucose [cytosol] + H+ [cytosol] + Phosphate [cytosol] | several | 3.6.3.17 | GBIGEBHN_01608 or (GBIGEBHN_03121 and GBIGEBHN_04404) or (GBIGEBHN_03120 and GBIGEBHN_03121 and GBIGEBHN_04404) | -
GLCt2pp: D-glucose transport in via proton symport (periplasm) | D-Glucose [periplasm] + H+ [periplasm] => D-Glucose [cytosol] + H+ [cytosol] | several | - | GBIGEBHN_02499 | -
GLNabcpp: L-glutamine transport via ABC system (periplasm) | ATP [cytosol] + L-Glutamine [periplasm] + H2O [cytosol] => ADP [cytosol] + L-Glutamine [cytosol] + H+ [cytosol] + Phosphate [cytosol] | several | 3.6.3.21 | (GBIGEBHN_00049 and GBIGEBHN_00738) or (GBIGEBHN_00826 and GBIGEBHN_00827 and GBIGEBHN_00828) | -
GLUTARt2rpp: Glutarate reversible transport via symport  periplasm | Glutarate [periplasm] + H+ [periplasm] => Glutarate [cytosol] + H+ [cytosol] | several | - | GBIGEBHN_04290 | -
GLUabcpp: L-glutamate transport via ABC system (periplasm) | ATP [cytosol] + L-Glutamate [periplasm] + H2O [cytosol] => ADP [cytosol] + L-Glutamate [cytosol] + H+ [cytosol] + Phosphate [cytosol] | several | 3.6.3.21 | (GBIGEBHN_00312 and GBIGEBHN_00313 and GBIGEBHN_00315) or (GBIGEBHN_03861 and GBIGEBHN_03862 and GBIGEBHN_03863) or (GBIGEBHN_00311 and GBIGEBHN_00312 and GBIGEBHN_00313 and GBIGEBHN_00315) or (GBIGEBHN_02994 and GBIGEBHN_02995 and GBIGEBHN_02996 and GBIGEBHN_02997) | -
GLUABUTt7pp: 4-aminobutyrate/glutamate antiport (periplasm) | 4-Aminobutanoate [cytosol] + L-Glutamate [periplasm] <=> 4-Aminobutanoate [periplasm] + L-Glutamate [cytosol] | several | - | - | -
ABUTt2pp: 4-aminobutyrate transport in via proton symport (periplasm) | 4-Aminobutanoate [periplasm] + H+ [periplasm] => 4-Aminobutanoate [cytosol] + H+ [cytosol] | several | - | GBIGEBHN_02229 | -
GLUt2rpp: L-glutamate transport via proton symport, reversible (periplasm) | L-Glutamate [periplasm] + H+ [periplasm] => L-Glutamate [cytosol] + H+ [cytosol] | several | - | GBIGEBHN_00994 | -
GLYALDtpp: Glyceraldehyde facilitated diffusion (periplasm) | D-Glyceraldehyde [periplasm] <=> D-Glyceraldehyde [cytosol] | several | - | GBIGEBHN_01382 | -
GLYC2Pabcpp: Sn-Glycerol 2-phosphate transport via ABC system (periplasm) | ATP [cytosol] + Glycerol 2-phosphate [periplasm] + H2O [cytosol] => ADP [cytosol] + Glycerol 2-phosphate [cytosol] + H+ [cytosol] + Phosphate [cytosol] | several | - | GBIGEBHN_02123 and GBIGEBHN_02124 and GBIGEBHN_02126 | -
GLYC3Pabcpp: Sn-Glycerol 3-phosphate transport via ABC system (periplasm) | ATP [cytosol] + Glycerol 3-phosphate [periplasm] + H2O [cytosol] => ADP [cytosol] + Glycerol 3-phosphate [cytosol] + H+ [cytosol] + Phosphate [cytosol] | several | 3.6.3.20 | (GBIGEBHN_02123 and GBIGEBHN_02124 and GBIGEBHN_02126) or (GBIGEBHN_01608 and GBIGEBHN_02123 and GBIGEBHN_02124 and GBIGEBHN_02125) or (GBIGEBHN_02123 and GBIGEBHN_02124 and GBIGEBHN_02125 and GBIGEBHN_02126) | -
GLYC3Pt6pp: Glycerol-3-phosphate : phosphate antiporter (periplasm) | Glycerol 3-phosphate [periplasm] + Phosphate [cytosol] => Glycerol 3-phosphate [cytosol] + Phosphate [periplasm] | several | - | GBIGEBHN_02214 | -
GLYCAt2rpp: D-glycerate transport via proton symport, reversible (periplasm) | (R)-Glycerate [periplasm] + H+ [periplasm] => (R)-Glycerate [cytosol] + H+ [cytosol] | several | - | GBIGEBHN_01311 | -
GLYCLTt4pp: Glycolate transport via sodium symport (periplasm) | Glycolate [periplasm] + Sodium [periplasm] => Glycolate [cytosol] + Sodium [cytosol] | several | - | GBIGEBHN_01705 | -
GLYCtpp: Glycerol transport via channel (periplasm) | Glycerol [cytosol] <=> Glycerol [periplasm] | several | - | GBIGEBHN_01382 (can also be spontaneous) | -
GSNt3pp: Guanosine transport out via proton antiport (periplasm) | Guanosine [cytosol] + H+ [periplasm] => Guanosine [periplasm] + H+ [cytosol] | several | - | GBIGEBHN_01019 | -
GUAt2pp: Guanine transport in via proton symport (periplasm) | Guanine [periplasm] + H+ [periplasm] => Guanine [cytosol] + H+ [cytosol] | several | - | GBIGEBHN_02761 | -
GUAtpp: Guanine transport via diffusion (periplasm) | Guanine [periplasm] <=> Guanine [cytosol] | several | - | GBIGEBHN_02999 | -
GULNLtpp: L-gulonate transport | L-gulonate [periplasm] + H+ [periplasm] => L-gulonate [cytosol] + H+ [cytosol] | several | - | - | -
H2Otpp: H2O transport via diffusion (periplasm) | H2O [periplasm] <=> H2O [cytosol] | several | - | none (spontaneous) | -
H2St1pp: H2s transport (periplasm) | Hydrogen sulfide [cytosol] => Hydrogen sulfide [periplasm] | several | - | none (spontaneous) | -
HCINNMt2rpp: 3-hydroxycinnamic acid transport via proton symport, reversible (periplasm) | 3-hydroxycinnamic acid [periplasm] + H+ [periplasm] => 3-hydroxycinnamic acid [cytosol] + H+ [cytosol] | several | - | GBIGEBHN_00395 or GBIGEBHN_02130 | -
HISabcpp: L-histidine transport via ABC system (periplasm) | ATP [cytosol] + H2O [cytosol] + L-Histidine [periplasm] => ADP [cytosol] + H+ [cytosol] + L-Histidine [cytosol] + Phosphate [cytosol] | several | 3.6.3.21 | (GBIGEBHN_01804 and GBIGEBHN_02900 and GBIGEBHN_02901 and GBIGEBHN_02902) or (GBIGEBHN_02900 and GBIGEBHN_02901 and GBIGEBHN_02902 and GBIGEBHN_02903) or (GBIGEBHN_02994 and GBIGEBHN_02995 and GBIGEBHN_02996 and GBIGEBHN_02997) | -
HISt2rpp: L-histidine reversible transport via proton symport (periplasm) | H+ [periplasm] + L-Histidine [periplasm] => H+ [cytosol] + L-Histidine [cytosol] | several | - | GBIGEBHN_00382 or GBIGEBHN_00942 | -
HOMt2pp: L-homoserineserine efflux via proton symport | H+ [periplasm] + L-Homoserine [cytosol] => H+ [cytosol] + L-Homoserine [periplasm] | several | - | GBIGEBHN_00820 or GBIGEBHN_03569 | -
HPPPNt2rpp: 3-(3-hydroxyphenyl)propionate transport via proton symport, reversible (periplasm) | 3-(3-hydroxy-phenyl)propionate [periplasm] + H+ [periplasm] => 3-(3-hydroxy-phenyl)propionate [cytosol] + H+ [cytosol] | several | - | GBIGEBHN_00395 or GBIGEBHN_02130 | -
HYXNtpp: Hypoxanthine transport (periplasm) | Hypoxanthine [periplasm] <=> Hypoxanthine [cytosol] | several | - | GBIGEBHN_02999 | -
ICITt_kt: Isocitrate transport in via proton symport | H+ [periplasm] + Isocitrate [periplasm] => H+ [cytosol] + Isocitrate [cytosol] | several | - | GBIGEBHN_01706 or GBIGEBHN_03915 | -
IDONt2rpp: L-idonate transport via proton symport, reversible (periplasm) | H+ [periplasm] + L-Idonate [periplasm] => H+ [cytosol] + L-Idonate [cytosol] | several | 3.6.3 | - | -
INDOLEt2pp: Indole transport via proton symport, irreversible (periplasm) | H+ [periplasm] + Indole [periplasm] => H+ [cytosol] + Indole [cytosol] | several | - | GBIGEBHN_03179 or (GBIGEBHN_00109 and GBIGEBHN_03179) or (GBIGEBHN_00114 and GBIGEBHN_03882) or (GBIGEBHN_01040 and GBIGEBHN_03179) or (GBIGEBHN_03179 and GBIGEBHN_03882) or (GBIGEBHN_01040 and GBIGEBHN_03179 and GBIGEBHN_03882) | -
ISETACabcpp: Isethionate transport via ABC system (periplasm) | ATP [cytosol] + H2O [cytosol] + Isethionic acid [periplasm] => ADP [cytosol] + H+ [cytosol] + Isethionic acid [cytosol] + Phosphate [cytosol] | several | - | GBIGEBHN_01080 or GBIGEBHN_02207 or (GBIGEBHN_01077 and GBIGEBHN_01080) or (GBIGEBHN_02206 and GBIGEBHN_04078) or (GBIGEBHN_01077 and GBIGEBHN_01078 and GBIGEBHN_01080) or (GBIGEBHN_01077 and GBIGEBHN_01078 and GBIGEBHN_02279) or (GBIGEBHN_04077 and GBIGEBHN_04078 and GBIGEBHN_04079) | -
LALADGLUtpp: L-alanyl-D-glutamate transport in via proton symport (periplasm) | L-alanine-D-glutamate [periplasm] + H+ [periplasm] => L-alanine-D-glutamate [cytosol] + H+ [cytosol] | several | - | GBIGEBHN_00774 or GBIGEBHN_01258 | -
LALALGLUtpp: L-alanyl-L-glutamate transport in via proton symport (periplasm) | L-alanine-L-glutamate [periplasm] + H+ [periplasm] => L-alanine-L-glutamate [cytosol] + H+ [cytosol] | several | - | GBIGEBHN_00774 or GBIGEBHN_01258 | -
LCYSTabcpp: L-cysteate transport via ABC system (periplasm) | L-Cysteate [periplasm] + ATP [cytosol] + H2O [cytosol] => L-Cysteate [cytosol] + ADP [cytosol] + H+ [cytosol] + Phosphate [cytosol] | several | - | GBIGEBHN_02207 | -
LEUabcpp: L-leucine transport via ABC system (periplasm) | ATP [cytosol] + H2O [cytosol] + L-Leucine [periplasm] => ADP [cytosol] + H+ [cytosol] + L-Leucine [cytosol] + Phosphate [cytosol] | several | - | (GBIGEBHN_02119 and GBIGEBHN_02120 and GBIGEBHN_02121) or (GBIGEBHN_02119 and GBIGEBHN_02120 and GBIGEBHN_02121 and GBIGEBHN_02228) or (GBIGEBHN_02994 and GBIGEBHN_02995 and GBIGEBHN_02996 and GBIGEBHN_02997) or (GBIGEBHN_02119 and GBIGEBHN_02120 and GBIGEBHN_02121 and GBIGEBHN_02227 and GBIGEBHN_02228) | -
LEUt2rpp: L-leucine reversible transport via proton symport (periplasm) | H+ [periplasm] + L-Leucine [periplasm] => H+ [cytosol] + L-Leucine [cytosol] | several | - | GBIGEBHN_01196 | -
LIPOt2pp: Lipoate transport via proton symport (periplasm) | H+ [periplasm] + Lipoate [periplasm] => H+ [cytosol] + Lipoate [cytosol] | several | - | - | -
LYXt2pp: L-Lyxose transport via proton symport (periplasm) | H+ [periplasm] + L-Lyxose [periplasm] => H+ [cytosol] + L-Lyxose [cytosol] | several | - | GBIGEBHN_03477 | -
L_LACt2rpp: L-lactate reversible transport via proton symport (periplasm) | H+ [periplasm] + L-Lactate [periplasm] => H+ [cytosol] + L-Lactate [cytosol] | several | - | - | -
MALDt2_2pp: D-Malate transport via proton symport (2 H) (periplasm) | 2 H+ [periplasm] + D-Malate [periplasm] => 2 H+ [cytosol] + D-Malate [cytosol] | several | - | GBIGEBHN_01011 | -
MALTHXabcpp: Maltohexaose transport via ABC system (periplasm) | ATP [cytosol] + H2O [cytosol] + Maltohexaose [periplasm] => ADP [cytosol] + H+ [cytosol] + Maltohexaose [cytosol] + Phosphate [cytosol] | several | - | GBIGEBHN_01339 or GBIGEBHN_01512 | -
MALTabcpp: Maltose transport via ABC system (periplasm) | ATP [cytosol] + H2O [cytosol] + Maltose [periplasm] => ADP [cytosol] + H+ [cytosol] + Maltose [cytosol] + Phosphate [cytosol] | several | 3.6.3.19 | GBIGEBHN_01339 or GBIGEBHN_01512 | -
MALt2_2pp: Malate transport via proton symport (2 H) (periplasm) | 2 H+ [periplasm] + L-Malate [periplasm] => 2 H+ [cytosol] + L-Malate [cytosol] | several | - | GBIGEBHN_01011 | -
MALt2_3pp: Malate transport via proton symport (3 H) (periplasm) | 3 H+ [periplasm] + L-Malate [periplasm] => 3 H+ [cytosol] + L-Malate [cytosol] | several | - | GBIGEBHN_01531 | -
MAN6Pt6_2pp: Mannose-6-phosphate transport via phosphate antiport (periplasm) | D-Mannose 6-phosphate [periplasm] + 2 Phosphate [cytosol] => D-Mannose 6-phosphate [cytosol] + 2 Phosphate [periplasm] | several | - | - | -
MEOHtrpp: Methanol reversible transport via diffusion (periplasm) | Methanol [periplasm] <=> Methanol [cytosol] | several | - | none (spontaneous) | -
METDabcpp: D-methionine transport via ABC system (periplasm) | ATP [cytosol] + H2O [cytosol] + D-Methionine [periplasm] => ADP [cytosol] + H+ [cytosol] + D-Methionine [cytosol] + Phosphate [cytosol] | several | - | (GBIGEBHN_00473 and GBIGEBHN_00474) or (GBIGEBHN_00473 and GBIGEBHN_00475) or (GBIGEBHN_02144 and GBIGEBHN_03877) or (GBIGEBHN_02934 and GBIGEBHN_02935) or (GBIGEBHN_00473 and GBIGEBHN_00474 and GBIGEBHN_00475) | -
METGLCURt2pp: 1-O-methyl-Beta-D-glucuronate transport via proton symport (periplasm) | H+ [periplasm] + 1-O-methyl-Beta-D-glucuronate [periplasm] => H+ [cytosol] + 1-O-methyl-Beta-D-glucuronate [cytosol] | several | - | GBIGEBHN_02072 | -
METSOX1abcpp: L-methionine S-oxide transport via ABC system (periplasm) | ATP [cytosol] + H2O [cytosol] + L-Methionine Sulfoxide [periplasm] => ADP [cytosol] + H+ [cytosol] + L-Methionine Sulfoxide [cytosol] + Phosphate [cytosol] | several | - | - | -
METSOX2abcpp: L-methionine R-oxide transport via ABC system (periplasm) | ATP [cytosol] + H2O [cytosol] + L-methionine-R-sulfoxide [periplasm] => ADP [cytosol] + H+ [cytosol] + L-methionine-R-sulfoxide [cytosol] + Phosphate [cytosol] | several | - | - | -
MGt2pp: Magnesium transport in via proton symport (periplasm) | H+ [periplasm] + Magnesium [periplasm] => H+ [cytosol] + Magnesium [cytosol] | several | - | GBIGEBHN_00169 | -
MMETt2pp: S-methylmethionine permease (periplasm) | H+ [periplasm] + S-Methyl-L-methionine [periplasm] => H+ [cytosol] + S-Methyl-L-methionine [cytosol] | several | - | - | -
MSO3abcpp: Methanesulfonate transport via ABC system (periplasm) | ATP [cytosol] + H2O [cytosol] + Methanesulfonate [periplasm] => ADP [cytosol] + H+ [cytosol] + Methanesulfonate [cytosol] + Phosphate [cytosol] | several | - | GBIGEBHN_01080 or GBIGEBHN_02207 or (GBIGEBHN_01077 and GBIGEBHN_01080) or (GBIGEBHN_02206 and GBIGEBHN_04078) or (GBIGEBHN_01077 and GBIGEBHN_01078 and GBIGEBHN_01080) or (GBIGEBHN_01077 and GBIGEBHN_01078 and GBIGEBHN_02279) | -
M_XYLtpp: Passive diffusion | M-Xylene [periplasm] <=> M-Xylene [cytosol] | several | - | - | -
NACt1pp: Nicotinic acid transport via proton symport  periplasm | H+ [periplasm] + Nicotinate [periplasm] => H+ [cytosol] + Nicotinate [cytosol] | several | - | GBIGEBHN_04450 | -
NH4t3pp: Ammonia transport out via proton antiport | H+ [periplasm] + Ammonium [cytosol] => H+ [cytosol] + Ammonium [periplasm] | several | - | GBIGEBHN_03645 | -
NMNPtpp: NMN permease (periplasm) | NMN [periplasm] => NMN [cytosol] | several | - | - | -
NO3abcpp: Nitrate transport via ABC system (periplasm) | ATP [cytosol] + H2O [cytosol] + Nitrate [periplasm] => ADP [cytosol] + H+ [cytosol] + Nitrate [cytosol] + Phosphate [cytosol] | several | 3.6.3.26 | GBIGEBHN_04338 or (GBIGEBHN_02207 and GBIGEBHN_04339) or (GBIGEBHN_02205 and GBIGEBHN_02206 and GBIGEBHN_02207) or (GBIGEBHN_02205 and GBIGEBHN_02206 and GBIGEBHN_02277) or (GBIGEBHN_02205 and GBIGEBHN_02207 and GBIGEBHN_04339) or (GBIGEBHN_02205 and GBIGEBHN_02277 and GBIGEBHN_04339) or (GBIGEBHN_02206 and GBIGEBHN_02207 and GBIGEBHN_04338) or (GBIGEBHN_02206 and GBIGEBHN_02277 and GBIGEBHN_04338) or (GBIGEBHN_02207 and GBIGEBHN_04338 and GBIGEBHN_04339) or (GBIGEBHN_02277 and GBIGEBHN_04338 and GBIGEBHN_04339) | -
OAAt2_2pp: Oxaloacetate transport via proton symport 2 H  periplasm | 2 H+ [periplasm] + Oxaloacetate [periplasm] => 2 H+ [cytosol] + Oxaloacetate [cytosol] | several | - | GBIGEBHN_01011 | -
OROTt2_2pp: Orotate transport via proton symport (2 H) (periplasm) | 2 H+ [periplasm] + Orotate [periplasm] => 2 H+ [cytosol] + Orotate [cytosol] | several | - | GBIGEBHN_01011 | -
PA120abcpp: Phosphatidate transport via ABC system (n-C12:0, periplasm) | ATP [cytosol] + H2O [cytosol] + 1,2-didodecanoyl-sn-glycerol 3-phosphate [cytosol] => ADP [cytosol] + H+ [cytosol] + 1,2-didodecanoyl-sn-glycerol 3-phosphate [periplasm] + Phosphate [cytosol] | several | - | GBIGEBHN_01045 or GBIGEBHN_01774 | -
PA140abcpp: Phosphatidate transport via ABC system (n-C14:0, periplasm) | ATP [cytosol] + H2O [cytosol] + 1,2-ditetradecanoyl-sn-glycerol 3-phosphate [cytosol] => ADP [cytosol] + H+ [cytosol] + 1,2-ditetradecanoyl-sn-glycerol 3-phosphate [periplasm] + Phosphate [cytosol] | several | - | GBIGEBHN_01045 or GBIGEBHN_01774 | -
PA141abcpp: Phosphatidate transport via ABC system (n-C14:1, periplasm) | ATP [cytosol] + H2O [cytosol] + 1,2-ditetradec-7-enoyl-sn-glycerol 3-phosphate [cytosol] => ADP [cytosol] + H+ [cytosol] + 1,2-ditetradec-7-enoyl-sn-glycerol 3-phosphate [periplasm] + Phosphate [cytosol] | several | - | GBIGEBHN_01045 or GBIGEBHN_01774 | -
PA160abcpp: Phosphatidate transport via ABC system (n-C16:0, periplasm) | ATP [cytosol] + H2O [cytosol] + 1,2-dihexadecanoyl-sn-glycerol 3-phosphate [cytosol] => ADP [cytosol] + H+ [cytosol] + 1,2-dihexadecanoyl-sn-glycerol 3-phosphate [periplasm] + Phosphate [cytosol] | several | - | GBIGEBHN_01045 or GBIGEBHN_01774 | -
PA161abcpp: Phosphatidate transport via ABC system (n-C16:1, periplasm) | ATP [cytosol] + H2O [cytosol] + 1,2-dihexadec-9-enoyl-sn-glycerol 3-phosphate [cytosol] => ADP [cytosol] + H+ [cytosol] + 1,2-dihexadec-9-enoyl-sn-glycerol 3-phosphate [periplasm] + Phosphate [cytosol] | several | - | GBIGEBHN_01045 or GBIGEBHN_01774 | -
PA180abcpp: Phosphatidate transport via ABC system (n-C18:0, periplasm) | ATP [cytosol] + H2O [cytosol] + 1,2-dioctadecanoyl-sn-glycerol 3-phosphate [cytosol] => ADP [cytosol] + H+ [cytosol] + 1,2-dioctadecanoyl-sn-glycerol 3-phosphate [periplasm] + Phosphate [cytosol] | several | - | GBIGEBHN_01045 or GBIGEBHN_01774 | -
PA181abcpp: Phosphatidate transport via ABC system (n-C18:1, periplasm) | ATP [cytosol] + H2O [cytosol] + 1,2-dioctadec-11-enoyl-sn-glycerol 3-phosphate [cytosol] => ADP [cytosol] + H+ [cytosol] + 1,2-dioctadec-11-enoyl-sn-glycerol 3-phosphate [periplasm] + Phosphate [cytosol] | several | - | GBIGEBHN_01045 or GBIGEBHN_01774 | -
PE120abcpp: Phosphatidylethanolamine transport via ABC system (n-C12:0, periplasm) | ATP [cytosol] + H2O [cytosol] + Phosphatidylethanolamine (didodecanoyl, n-C12:0) [cytosol] => ADP [cytosol] + H+ [cytosol] + Phosphatidylethanolamine (didodecanoyl, n-C12:0) [periplasm] + Phosphate [cytosol] | several | - | GBIGEBHN_01045 or GBIGEBHN_01774 | -
PE140abcpp: Phosphatidylethanolamine transport via ABC system (n-C14:0, periplasm) | ATP [cytosol] + H2O [cytosol] + Phosphatidylethanolamine (ditetradecanoyl, n-C14:0) [cytosol] => ADP [cytosol] + H+ [cytosol] + Phosphatidylethanolamine (ditetradecanoyl, n-C14:0) [periplasm] + Phosphate [cytosol] | several | - | GBIGEBHN_01045 or GBIGEBHN_01774 | -
PE141abcpp: Phosphatidylethanolamine transport via ABC system (n-C14:1, periplasm) | ATP [cytosol] + H2O [cytosol] + Phosphatidylethanolamine (ditetradec-7-enoyl, n-C14:1) [cytosol] => ADP [cytosol] + H+ [cytosol] + Phosphatidylethanolamine (ditetradec-7-enoyl, n-C14:1) [periplasm] + Phosphate [cytosol] | several | - | GBIGEBHN_01045 or GBIGEBHN_01774 | -
PE160abcpp: Phosphatidylethanolamine transport via ABC system (n-C16:0, periplasm) | ATP [cytosol] + H2O [cytosol] + Phosphatidylethanolamine (dihexadecanoyl, n-C16:0) [cytosol] => ADP [cytosol] + H+ [cytosol] + Phosphatidylethanolamine (dihexadecanoyl, n-C16:0) [periplasm] + Phosphate [cytosol] | several | - | GBIGEBHN_01045 or GBIGEBHN_01774 | -
PE161abcpp: Phosphatidylethanolamine transport via ABC system (n-C16:1, periplasm) | ATP [cytosol] + H2O [cytosol] + Phosphatidylethanolamine (dihexadec-9enoyl, n-C16:1) [cytosol] => ADP [cytosol] + H+ [cytosol] + Phosphatidylethanolamine (dihexadec-9enoyl, n-C16:1) [periplasm] + Phosphate [cytosol] | several | - | GBIGEBHN_01045 or GBIGEBHN_01774 | -
PE180abcpp: Phosphatidylethanolamine transport via ABC system (n-C18:0, periplasm) | ATP [cytosol] + H2O [cytosol] + Phosphatidylethanolamine (dioctadecanoyl, n-C18:0) [cytosol] => ADP [cytosol] + H+ [cytosol] + Phosphatidylethanolamine (dioctadecanoyl, n-C18:0) [periplasm] + Phosphate [cytosol] | several | - | GBIGEBHN_01045 or GBIGEBHN_01774 | -
PE181abcpp: Phosphatidylethanolamine transport via ABC system (n-C18:1, periplasm) | ATP [cytosol] + H2O [cytosol] + Phosphatidylethanolamine (dioctadec-11-enoyl, n-C18:1) [cytosol] => ADP [cytosol] + H+ [cytosol] + Phosphatidylethanolamine (dioctadec-11-enoyl, n-C18:1) [periplasm] + Phosphate [cytosol] | several | - | GBIGEBHN_01045 or GBIGEBHN_01774 | -
PEPt6pp: Phosphoenolpyruvate phosphate antiporter periplasm | Phosphoenolpyruvate [periplasm] + Phosphate [cytosol] => Phosphoenolpyruvate [cytosol] + Phosphate [periplasm] | several | - | - | -
ACGAptspp: N-Acetyl-D-glucosamine transport via PEP:Pyr PTS  (periplasm) | N-Acetyl-D-glucosamine [periplasm] + Phosphoenolpyruvate [cytosol] => N-Acetyl-D-glucosamine 6-phosphate [cytosol] + Pyruvate [cytosol] | several | - | (GBIGEBHN_02026 and GBIGEBHN_02027) or (GBIGEBHN_02026 and GBIGEBHN_02390) or (GBIGEBHN_02026 and GBIGEBHN_02028 and GBIGEBHN_02863) or (GBIGEBHN_02026 and GBIGEBHN_02027 and GBIGEBHN_02028 and GBIGEBHN_02863) | -
ACMANAptspp: N-acetyl-D-mannosamine transport via PTS  (periplasm) | N-Acetyl-D-mannosamine [periplasm] + Phosphoenolpyruvate [cytosol] => N-Acetyl-D-mannosamine 6-phosphate [cytosol] + Pyruvate [cytosol] | several | - | (GBIGEBHN_01924 and GBIGEBHN_01925 and GBIGEBHN_01926 and GBIGEBHN_02026) or (GBIGEBHN_01924 and GBIGEBHN_01925 and GBIGEBHN_01926 and GBIGEBHN_02026 and GBIGEBHN_02027) | -
ACMUMptspp: N-acetylmuramate transport via PEP:Pyr PTS (periplasm) | N-Acetylmuramate [periplasm] + Phosphoenolpyruvate [cytosol] => N-acetylmuramate 6-phosphate [cytosol] + Pyruvate [cytosol] | several | - | GBIGEBHN_02026 and GBIGEBHN_02027 and GBIGEBHN_02028 | -
ARBTptspp: Arbutin transport via PEP:Pyr PTS (periplasm) | Arbutin [periplasm] + Phosphoenolpyruvate [cytosol] => Arbutin 6-phosphate [cytosol] + Pyruvate [cytosol] | several | - | (GBIGEBHN_02026 and GBIGEBHN_02027) or (GBIGEBHN_02026 and GBIGEBHN_02027 and GBIGEBHN_03024) | -
ASCBptspp: L-ascorbate transport via PEP:Pyr PTS (periplasm) | L-Ascorbate [periplasm] + Phosphoenolpyruvate [cytosol] => L-ascorbate-6-phosphate [cytosol] + Pyruvate [cytosol] | several | - | GBIGEBHN_02026 and GBIGEBHN_02027 and GBIGEBHN_03036 | -
CELBpts: Cellobiose transport via PEPPyr PTS | Cellobiose [extracellular space] + Phosphoenolpyruvate [cytosol] => 6-Phospho-beta-D-glucosyl-(1,4)-D-glucose [cytosol] + Pyruvate [cytosol] | several | - | GBIGEBHN_00133 or GBIGEBHN_04279 or (GBIGEBHN_00133 and GBIGEBHN_02275) or (GBIGEBHN_02026 and GBIGEBHN_02027) or (GBIGEBHN_00133 and GBIGEBHN_02275 and GBIGEBHN_04278) or (GBIGEBHN_02026 and GBIGEBHN_02027 and GBIGEBHN_04277) | -
CHTBSptspp: Chitobiose transport via PEP:Pyr PTS (periplasm) | N,N'-diacetylchitobiose [periplasm] + Phosphoenolpyruvate [cytosol] => Diacetylchitobiose-6-phosphate [cytosol] + Pyruvate [cytosol] | several | - | GBIGEBHN_02027 or (GBIGEBHN_02026 and GBIGEBHN_02027 and GBIGEBHN_04277) | -
FRUpts2pp: Fructose transport via PEP:Pyr PTS (f6p generating) (periplasm) | D-Fructose [periplasm] + Phosphoenolpyruvate [cytosol] => D-Fructose 6-phosphate [cytosol] + Pyruvate [cytosol] | several | - | (GBIGEBHN_01924 and GBIGEBHN_01925 and GBIGEBHN_01926 and GBIGEBHN_02026) or (GBIGEBHN_01924 and GBIGEBHN_01925 and GBIGEBHN_01926 and GBIGEBHN_02026 and GBIGEBHN_02027) | -
FRUptspp: D-fructose transport via PEP:Pyr PTS (periplasm) | D-Fructose [periplasm] + Phosphoenolpyruvate [cytosol] => D-Fructose 1-phosphate [cytosol] + Pyruvate [cytosol] | several | - | GBIGEBHN_00133 or (GBIGEBHN_01386 and GBIGEBHN_02026 and GBIGEBHN_02027) or (GBIGEBHN_01386 and GBIGEBHN_02026 and GBIGEBHN_03395) or (GBIGEBHN_01386 and GBIGEBHN_02026 and GBIGEBHN_02027 and GBIGEBHN_03395) | -
GALTptspp: Galactitol transport via PEP:Pyr PTS (periplasm) | Galactitol [periplasm] + Phosphoenolpyruvate [cytosol] => Galactitol 1-phosphate [cytosol] + Pyruvate [cytosol] | several | - | GBIGEBHN_02026 and GBIGEBHN_02027 | -
GAMptspp: D-glucosamine transport via PEP:Pyr PTS (periplasm) | D-Glucosamine [periplasm] + Phosphoenolpyruvate [cytosol] => D-Glucosamine 6-phosphate [cytosol] + Pyruvate [cytosol] | several | - | (GBIGEBHN_01924 and GBIGEBHN_01925 and GBIGEBHN_01926 and GBIGEBHN_02026) or (GBIGEBHN_01924 and GBIGEBHN_01925 and GBIGEBHN_01926 and GBIGEBHN_02026 and GBIGEBHN_02027) | -
GLCptspp: D-glucose transport via PEP:Pyr PTS (periplasm) | D-Glucose [periplasm] + Phosphoenolpyruvate [cytosol] => D-Glucose 6-phosphate [cytosol] + Pyruvate [cytosol] | several | - | (GBIGEBHN_02026 and GBIGEBHN_02028) or (GBIGEBHN_02026 and GBIGEBHN_02027 and GBIGEBHN_02028) or (GBIGEBHN_02026 and GBIGEBHN_02028 and GBIGEBHN_02863) or (GBIGEBHN_01924 and GBIGEBHN_01925 and GBIGEBHN_01926 and GBIGEBHN_02026) or (GBIGEBHN_02026 and GBIGEBHN_02027 and GBIGEBHN_02028 and GBIGEBHN_02863) or (GBIGEBHN_01924 and GBIGEBHN_01925 and GBIGEBHN_01926 and GBIGEBHN_02026 and GBIGEBHN_02027) | -
MALTptspp: Maltose transport via PEP:Pyr PTS (periplasm) | Maltose [periplasm] + Phosphoenolpyruvate [cytosol] => Maltose 6'-phosphate [cytosol] + Pyruvate [cytosol] | several | - | (GBIGEBHN_02026 and GBIGEBHN_02028) or (GBIGEBHN_02026 and GBIGEBHN_02027 and GBIGEBHN_02028) | -
MANGLYCptspp: 2-O-alpha-mannosyl-D-glycerate transport via PEP:Pyr PTS (periplasm) | 2(alpha-D-Mannosyl)-D-glycerate [periplasm] + Phosphoenolpyruvate [cytosol] => 2(alpha-D-Mannosyl-6-phosphate)-D-glycerate [cytosol] + Pyruvate [cytosol] | several | - | (GBIGEBHN_02026 and GBIGEBHN_02027) or (GBIGEBHN_02026 and GBIGEBHN_02027 and GBIGEBHN_02273) | -
MANptspp: D-mannose transport via PEP:Pyr PTS (periplasm) | D-Mannose [periplasm] + Phosphoenolpyruvate [cytosol] => D-Mannose 6-phosphate [cytosol] + Pyruvate [cytosol] | several | - | (GBIGEBHN_01924 and GBIGEBHN_01925 and GBIGEBHN_01926 and GBIGEBHN_02026) or (GBIGEBHN_01924 and GBIGEBHN_01925 and GBIGEBHN_01926 and GBIGEBHN_02026 and GBIGEBHN_02027) | -
MNLptspp: Mannitol transport via PEP:Pyr PTS (periplasm) | D-Mannitol [periplasm] + Phosphoenolpyruvate [cytosol] => D-Mannitol 1-phosphate [cytosol] + Pyruvate [cytosol] | several | - | (GBIGEBHN_02001 and GBIGEBHN_02026) or (GBIGEBHN_02026 and GBIGEBHN_02027) or (GBIGEBHN_02001 and GBIGEBHN_02026 and GBIGEBHN_02027) or (GBIGEBHN_02026 and GBIGEBHN_02027 and GBIGEBHN_03036) | -
SBTptspp: D-sorbitol transport via PEP:Pyr PTS (periplasm) | Phosphoenolpyruvate [cytosol] + D-Sorbitol [periplasm] => Pyruvate [cytosol] + D-Sorbitol 6-phosphate [cytosol] | several | - | GBIGEBHN_02026 and GBIGEBHN_02027 | -
SUCptspp: Sucrose transport via PEP:Pyr  (periplasm) | Phosphoenolpyruvate [cytosol] + Sucrose [periplasm] => Pyruvate [cytosol] + Sucrose 6-phosphate [cytosol] | several | - | GBIGEBHN_02026 and GBIGEBHN_02027 and GBIGEBHN_02028 | -
TAGptspp: D Tagatose transport via PEPPyr PTS periplasm | Phosphoenolpyruvate [cytosol] + D-Tagatose [periplasm] => Pyruvate [cytosol] + D-Tagatose-1-phosphate [cytosol] | several | - | GBIGEBHN_02027 and GBIGEBHN_02276 | -
TREptspp: Trehalose transport via PEP:Pyr PTS (periplasm) | Phosphoenolpyruvate [cytosol] + Trehalose [periplasm] => Pyruvate [cytosol] + Alpha,alpha'-Trehalose 6-phosphate [cytosol] | several | 2.7.1.69 | (GBIGEBHN_00580 and GBIGEBHN_02026 and GBIGEBHN_02028) or (GBIGEBHN_02026 and GBIGEBHN_02027 and GBIGEBHN_02028) or (GBIGEBHN_00580 and GBIGEBHN_02026 and GBIGEBHN_02027 and GBIGEBHN_02028) | -
PG120abcpp: Phosphatidylglycerol transport via ABC system (n-C12:0, periplasm) | ATP [cytosol] + H2O [cytosol] + Phosphatidylglycerol (didodecanoyl, n-C12:0) [cytosol] => ADP [cytosol] + H+ [cytosol] + Phosphatidylglycerol (didodecanoyl, n-C12:0) [periplasm] + Phosphate [cytosol] | several | - | GBIGEBHN_01045 or GBIGEBHN_01774 | -
PG140abcpp: Phosphatidylglycerol transport via ABC system (n-C14:0, periplasm) | ATP [cytosol] + H2O [cytosol] + Phosphatidylglycerol (ditetradecanoyl, n-C14:0) [cytosol] => ADP [cytosol] + H+ [cytosol] + Phosphatidylglycerol (ditetradecanoyl, n-C14:0) [periplasm] + Phosphate [cytosol] | several | - | GBIGEBHN_01045 or GBIGEBHN_01774 | -
PG141abcpp: Phosphatidylglycerol transport via ABC system (n-C14:1, periplasm) | ATP [cytosol] + H2O [cytosol] + Phosphatidylglycerol (ditetradec-7-enoyl, n-C14:1) [cytosol] => ADP [cytosol] + H+ [cytosol] + Phosphatidylglycerol (ditetradec-7-enoyl, n-C14:1) [periplasm] + Phosphate [cytosol] | several | - | GBIGEBHN_01045 or GBIGEBHN_01774 | -
PG160abcpp: Phosphatidylglycerol transport via ABC system (n-C16:0, periplasm) | ATP [cytosol] + H2O [cytosol] + Phosphatidylglycerol (dihexadecanoyl, n-C16:0) [cytosol] => ADP [cytosol] + H+ [cytosol] + Phosphatidylglycerol (dihexadecanoyl, n-C16:0) [periplasm] + Phosphate [cytosol] | several | - | GBIGEBHN_01045 or GBIGEBHN_01774 | -
PG161abcpp: Phosphatidylglycerol transport via ABC system (n-C16:1, periplasm) | ATP [cytosol] + H2O [cytosol] + Phosphatidylglycerol (dihexadec-9-enoyl, n-C16:1) [cytosol] => ADP [cytosol] + H+ [cytosol] + Phosphatidylglycerol (dihexadec-9-enoyl, n-C16:1) [periplasm] + Phosphate [cytosol] | several | - | GBIGEBHN_01045 or GBIGEBHN_01774 | -
PG180abcpp: Phosphatidylglycerol transport via ABC system (n-C18:0, periplasm) | ATP [cytosol] + H2O [cytosol] + Phosphatidylglycerol (dioctadecanoyl, n-C18:0) [cytosol] => ADP [cytosol] + H+ [cytosol] + Phosphatidylglycerol (dioctadecanoyl, n-C18:0) [periplasm] + Phosphate [cytosol] | several | - | GBIGEBHN_01045 or GBIGEBHN_01774 | -
PG181abcpp: Phosphatidylglycerol transport via ABC system (n-C18:1, periplasm) | ATP [cytosol] + H2O [cytosol] + Phosphatidylglycerol (dioctadec-11-enoyl, n-C18:1) [cytosol] => ADP [cytosol] + H+ [cytosol] + Phosphatidylglycerol (dioctadec-11-enoyl, n-C18:1) [periplasm] + Phosphate [cytosol] | several | - | GBIGEBHN_01045 or GBIGEBHN_01774 | -
PGP120abcpp: Phosphatidylglycerophosphate transport via ABC system (n-C12:0, periplasm) | ATP [cytosol] + H2O [cytosol] + Phosphatidylglycerophosphate (didodecanoyl, n-C12:0) [cytosol] => ADP [cytosol] + H+ [cytosol] + Phosphatidylglycerophosphate (didodecanoyl, n-C12:0) [periplasm] + Phosphate [cytosol] | several | - | GBIGEBHN_01045 or GBIGEBHN_01774 | -